AGORA2 Escherichia coli 4 1 47FAA: Galactose metabolism
Organism: Escherichia coli 4 1 47FAA
11 reactions and 12 genes.

1. galactonate dehydratase (GALCTND), EC 4.2.1.6
   D-Galactonate => 2-Dehydro-3-deoxy-D-galactonate + H2O  (cytosol)
   Genes: HMPREF0986_04608
   MetaNetX MNXR2500

2. 2-dehydro-3-deoxygalactonokinase (DDGALK), EC 2.7.1.58
   2-Dehydro-3-deoxy-D-galactonate + ATP => 2-Dehydro-3-deoxy-D-galactonate 6-phosphate + ADP + H+  (cytosol)
   Genes: HMPREF0986_04606
   MetaNetX MNXR33792

3. 2-dehydro-3-deoxy-6-phosphogalactonate aldolase (DDPGALA), EC 4.1.2.21
   2-Dehydro-3-deoxy-D-galactonate 6-phosphate <=> Glyceraldehyde 3-phosphate + Pyruvate  (cytosol)
   Genes: HMPREF0986_04607
   MetaNetX MNXR55208

4. Tagatose-bisphosphate aldolase (TGBPA), EC 4.1.2.40
   D-Tagatose 1,6-biphosphate <=> Dihydroxyacetone phosphate + Glyceraldehyde 3-phosphate  (cytosol)
   Genes: HMPREF0986_02124 or HMPREF0986_02125
   MetaNetX MNXR51075

5. Galactitol-1-phosphate dehydrogenase (GLTPD), EC 1.1.1.251
   Galactitol 1-phosphate + NAD+ <=> H+ + NADH + D-Tagatose 6-phosphate  (cytosol)
   Genes: HMPREF0986_03453
   MetaNetX MNXR2713

6. b-galactosidase (LACZ), EC 3.2.1.23
   H2O + Lactose => D-Galactose + D-glucose  (cytosol)
   Genes: HMPREF0986_00113
   MetaNetX MNXR93705

7. Galactokinase (GALK), EC 2.7.1.6
   ATP + D-Galactose => ADP + D-galactopyranose 1-phosphate + H+  (cytosol)
   Genes: HMPREF0986_00531
   MetaNetX MNXR32659

8. Galactose-1-Phosphate Uridylyltransferase (GALT), EC 2.7.7.10, 2.7.7.64
   D-galactopyranose 1-phosphate + H+ + UTP <=> Diphosphate + UDP-D-galactose(2-)  (cytosol)
   Genes: HMPREF0986_00532
   Rhea 14212; KEGG R00502; MetaNetX MNXR100014

9. UDPglucose 4-Epimerase (UDPG4E), EC 5.1.3.2
   UDPglucose <=> UDP-D-galactose(2-)  (cytosol)
   Genes: HMPREF0986_00533
   KEGG R00291; MetaNetX MNXR105057

10. UDPglucose-Hexose-1-Phosphate Uridylyltransferase (UGLT), EC 2.7.7.12
   D-galactopyranose 1-phosphate + UDPglucose <=> D-Glucose 1-phosphate + UDP-D-galactose(2-)  (cytosol)
   KEGG R00955; MetaNetX MNXR105090

11. UTP-Glucose-1-Phosphate Uridylyltransferase (GALU), EC 2.7.7.9
   D-Glucose 1-phosphate + H+ + UTP <=> Diphosphate + UDPglucose  (cytosol)
   Genes: HMPREF0986_04083 or HMPREF0986_03549
   MetaNetX MNXR69105

Genes: HMPREF0986_04606, HMPREF0986_04607, HMPREF0986_04608, HMPREF0986_00531, HMPREF0986_00532, HMPREF0986_04083, HMPREF0986_03549, HMPREF0986_03453, HMPREF0986_00113, HMPREF0986_02124, HMPREF0986_02125, HMPREF0986_00533